One subsystem of Methylacidiphylum fumariolicum Pic - GEMv1.0.2 (asaldivar93/teaching_m_models), a genome-scale metabolic model of an organism or community that the file does not name: 33 reactions.
The model file names no subsystems; reactions are grouped by the subsystem or pathway that their identifiers have in BiGG, VMH, KEGG or MetaCyc, so a group may be only a fragment of its pathway.

reaction | equation | compartment | EC | gene rule | PMID
Iron (II) transport via diffusion (extracellular to periplasm) | Fe2+ [extracellular] <-> Fe2+ [periplasm] | several | - | - | -
Potassium transport via diffusion (extracellular to periplasm) | K+ [extracellular] <-> K+ [periplasm] | several | - | - | -
D-alanyl-D-alanine (DalaDala) transport via diffusion (extracellular to periplasm) | D-alanyl-D-alanine [extracellular] <-> D-alanyl-D-alanine [periplasm] | several | - | - | -
Ammonia transport via diffusion (extracellular to periplasm) | ammonium [extracellular] <-> ammonium [periplasm] | several | - | - | -
Magnesium (Mg+2) transport via diffusion (extracellular to periplasm) | Mg2+ [extracellular] <-> Mg2+ [periplasm] | several | - | - | -
Zinc (Zn+2) transport via diffusion (extracellular to periplasm) | Zn2+ [extracellular] <-> Zn2+ [periplasm] | several | - | - | -
Sodium transport via diffusion (extracellular to periplasm) | Na+ [extracellular] <-> Na+ [periplasm] | several | - | - | -
Phosphate transport via diffusion (extracellular to periplasm) | phosphate [extracellular] <-> phosphate [periplasm] | several | - | - | -
Sulfate transport via diffusion (extracellular to periplasm) | sulfate [extracellular] <-> sulfate [periplasm] | several | - | - | -
Molybdate transport via diffusion (extracellular to periplasm) | molybdate [extracellular] <-> molybdate [periplasm] | several | - | - | -
Hydrogen transport via diffusion (extracellular to periplasm) | H2 [extracellular] <-> H2 [periplasm] | several | - | - | -
CO2 transport via diffusion (extracellular to periplasm) | CO2 [extracellular] <-> CO2 [periplasm] | several | - | - | -
Methanol transport via diffusion (extracellular to periplasm) | methanol [extracellular] <-> methanol [periplasm] | several | - | - | -
H2O transport via diffusion (extracellular to periplasm) | H2O [extracellular] <-> H2O [periplasm] | several | - | - | -
Oxygen transport via diffusion (extracellular to periplasm) | dioxygen [extracellular] <-> dioxygen [periplasm] | several | - | - | -
Copper (Cu+2) transport via diffusion (extracellular to periplasm) | Copper [extracellular] <-> Copper [periplasm] | several | - | - | -
Calcium (Ca+2) transport via diffusion (extracellular to periplasm) | Calcium [extracellular] <-> Calcium [periplasm] | several | 3.6.3.8 | - | -
Cobalt (Co+2) transport via diffusion (extracellular to periplasm) | Cobalt [extracellular] <-> Cobalt [periplasm] | several | - | - | -
Manganese (Mn+2) transport via diffusion (extracellular to periplasm) | Manganese [extracellular] <-> Manganese [periplasm] | several | - | - | -
Chloride (Cl-1) transport via diffusion (extracellular to periplasm) | Chloride [extracellular] <-> Chloride [periplasm] | several | - | - | -
L-methionine transport via diffusion (extracellular to periplasm) | L-methionine [extracellular] <-> L-methionine [periplasm] | several | - | - | -
Formate transport via diffusion (extracellular to periplasm) | formate [extracellular] <-> formate [periplasm] | several | - | - | -
Succinate transport via diffusion (extracellular to periplasm) | succinate [extracellular] <-> succinate [periplasm] | several | - | - | -
Alpha-ketoglutarate transport via diffusion (extracellular to periplasm) | 2-oxoglutarate [extracellular] <-> 2-oxoglutarate [periplasm] | several | - | - | -
Acetate transport via diffusion (extracellular to periplasm) | acetate [extracellular] <-> acetate [periplasm] | several | - | - | -
Pyruvate transport via diffusion (extracellular to periplasm) | pyruvate [extracellular] <-> pyruvate [periplasm] | several | - | - | -
L-lactate transport via diffusion (extracellular to periplasm) | (S)-lactate [extracellular] <-> (S)-lactate [periplasm] | several | - | - | -
Ethanol transport via diffusion (extracellular to periplasm) | ethanol [extracellular] <-> ethanol [periplasm] | several | - | - | -
Cyanate transport via diffusion (extracellular to periplasm) | cyanate [extracellular] <-> cyanate [periplasm] | several | - | - | -
Nitrite transport via diffusion (extracellular to periplasm) | nitrite [extracellular] <-> nitrite [periplasm] | several | - | - | -
Nitrate transport via diffusion (extracellular to periplasm) | Nitrate [extracellular] <-> Nitrate [periplasm] | several | - | - | -
Nitrious oxide transport via diffusion (extracellular to periplasm) | Nitrous oxide [extracellular] <-> Nitrous oxide [periplasm] | several | - | - | -
Nitric oxide transport via diffusion (extracellular to periplasm) | Nitric oxide [extracellular] <-> Nitric oxide [periplasm] | several | - | - | -

Subsystem: Transport, Outer Membrane Porin